One subsystem of Model Exported from COBRA Toolbox (yms-xjtu/gsmmv1), a genome-scale metabolic model of an organism or community that the file does not name: 6 reactions and 3 genes.

1. UDPglucose 4-epimerase, EC 5.1.3.2
   UDP-glucose <=> UDP-galactose  (cytosol)
   Genes: TX73_RS23800 or TX73_RS20675

2. galactosyl-sucrose hydrolase, EC 3.2.1.22
   H2O + Stachyose <=> Galactose + Melitose  (cytosol)

3. stachyose galactohydrolase, EC 3.2.1.22
   H2O + Manninotriose <=> Galactose + Melibiose  (cytosol)

4. melibiose galactohydrolase, EC 3.2.1.22
   H2O + Melibiose => D-Glucose + Galactose  (cytosol)

5. Raffinose galactohydrolase, EC 3.2.1.22
   H2O + Melitose => Sucrose + Galactose  (cytosol)

6. ATP:D-tagatose-6-phosphate 1-phosphotransferase, EC 2.7.1.11
   ATP + D-Tagatose 6-phosphate <=> ADP + H+ + D-Tagatose 1,6-biphosphate  (cytosol)
   Genes: TX73_RS01970

Genes: TX73_RS23800, TX73_RS20675, TX73_RS01970

Subsystem: Galactose metabolism